GCF_964063155.1_Pediococcus_parvulus_IOEB-9646_protein_gapfilled_noO2_appliedMedium (Shinzen31/models_gapfilled): D-Glutamine and D-glutamate metabolism
Organism: an organism or community that the file does not name
3 reactions and 3 genes.
The model file names no subsystems; reactions are grouped by the subsystem or pathway that their identifiers have in BiGG, VMH, KEGG or MetaCyc, so a group may be only a fragment of its pathway.

reaction | equation | compartment | EC | gene rule | PMID
glutamate racemase | L-Glutamate <=> D-Glutamate | cytosol | 5.1.1.3 | WP_367365717.1 | -
UDP-N-acetylmuramoyl-L-alanine:D-glutamate ligase(ADP-forming) | ATP + D-Glutamate + UDP-N-acetylmuramoyl-L-alanine => ADP + Phosphate + H+ + UDP-N-acetylmuramoyl-L-alanyl-D-glutamate | cytosol | 6.3.2.9 | WP_057783935.1 | -
UDP-N-acetylmuramate:L-alanine ligase (ADP-forming) | UDP-MurNAc + ATP + L-Alanine => UDP-N-acetylmuramoyl-L-alanine + ADP + Phosphate + H+ | cytosol | 6.3.2.8 | WP_068805231.1 | -